Generated from BioCyc Pathway/Genome Database (bernardnguyen/RetSynth): PWY-6538, PWY-6632
Organism: an organism or community that the file does not name
10 reactions and 5 genes.

1. RXN-11513-1-3-7-TRIMETHYLXANTHINE/NADH/OXYGEN-MOLECULE/PROTON//3-7-DIMETHYLXANTHINE/FORMALDEHYDE/NAD/WATER.97., EC 1.14.13.178
   caffeine + NADH + oxygen + H+ → theobromine + formaldehyde + NAD+ + H2O  (CCO-CYTOSOL)
   Genes: (G-14969 and G-14971) or () or ()

2. RXN-11516-3-7-DIMETHYLXANTHINE/NADH/OXYGEN-MOLECULE/PROTON//7-METHYLXANTHINE/FORMALDEHYDE/NAD/WATER.90., EC 1.14.13.179
   theobromine + NADH + oxygen + H+ → 7-methylxanthine + formaldehyde + NAD+ + H2O  (CCO-CYTOSOL)
   Genes: (G-14969 and G-14972) or ()

3. RXN-11518-7-METHYLXANTHINE/NADH/OXYGEN-MOLECULE/PROTON//XANTHINE/FORMALDEHYDE/NAD/WATER.78., EC 1.14.13.128
   7-methylxanthine + NADH + oxygen + H+ → xanthine + formaldehyde + NAD+ + H2O  (CCO-CYTOSOL)
   Genes: (G-18080 and G-14969 and G-14974) or ()

4. RXN-11518-7-METHYLXANTHINE/NADPH/OXYGEN-MOLECULE/PROTON//XANTHINE/FORMALDEHYDE/NADP/WATER.80., EC 1.14.13.128
   7-methylxanthine + NADPH + oxygen + H+ → xanthine + formaldehyde + NADP+ + H2O  (CCO-CYTOSOL)
   Genes: (G-18080 and G-14969 and G-14974) or ()

5. RXN-11516-3-7-DIMETHYLXANTHINE/NADPH/OXYGEN-MOLECULE/PROTON//7-METHYLXANTHINE/FORMALDEHYDE/NADP/WATER.92., EC 1.14.13.179
   theobromine + NADPH + oxygen + H+ → 7-methylxanthine + formaldehyde + NADP+ + H2O  (CCO-CYTOSOL)
   Genes: (G-14969 and G-14972) or ()

6. RXN-11513-1-3-7-TRIMETHYLXANTHINE/NADPH/OXYGEN-MOLECULE/PROTON//3-7-DIMETHYLXANTHINE/FORMALDEHYDE/NADP/WATER.99., EC 1.14.13.178
   caffeine + NADPH + oxygen + H+ → theobromine + formaldehyde + NADP+ + H2O  (CCO-CYTOSOL)
   Genes: (G-14969 and G-14971) or () or ()

7. RXN-13106-1-3-7-TRIMETHYLXANTHINE/NADH/OXYGEN-MOLECULE/PROTON//1-7-DIMETHYLXANTHINE/FORMALDEHYDE/NAD/WATER.97., EC 1.14.13.179
   caffeine + NADH + oxygen + H+ → paraxanthine + formaldehyde + NAD+ + H2O  (CCO-CYTOSOL)
   Genes: G-14969 and G-14972

8. RXN-11517-1-7-DIMETHYLXANTHINE/NADH/OXYGEN-MOLECULE/PROTON//7-METHYLXANTHINE/FORMALDEHYDE/NAD/WATER.90., EC 1.14.13.178
   paraxanthine + NADH + oxygen + H+ → 7-methylxanthine + formaldehyde + NAD+ + H2O  (CCO-CYTOSOL)
   Genes: G-14969 and G-14971

9. RXN-11517-1-7-DIMETHYLXANTHINE/NADPH/OXYGEN-MOLECULE/PROTON//7-METHYLXANTHINE/FORMALDEHYDE/NADP/WATER.92., EC 1.14.13.178
   paraxanthine + NADPH + oxygen + H+ → 7-methylxanthine + formaldehyde + NADP+ + H2O  (CCO-CYTOSOL)
   Genes: G-14969 and G-14971

10. RXN-13106-1-3-7-TRIMETHYLXANTHINE/NADPH/OXYGEN-MOLECULE/PROTON//1-7-DIMETHYLXANTHINE/FORMALDEHYDE/NADP/WATER.99., EC 1.14.13.179
   caffeine + NADPH + oxygen + H+ → paraxanthine + formaldehyde + NADP+ + H2O  (CCO-CYTOSOL)
   Genes: G-14969 and G-14972

Genes: G-14969, G-14972, G-14971, G-18080, G-14974